Benzoxazinoid biosynthesis in Bifidobacterium longum subsp. longum (strain JDM301)
Subsystem of Path2Models BMID000000141775, a genome-scale metabolic model of Bifidobacterium longum subsp. longum (strain JDM301). It holds 1 reaction and 1 gene.
The model assigns no subsystems; reactions are grouped by the KEGG pathway of their KEGG reaction, so a group may be only a fragment of its pathway. Arrows are two-way because the pipeline did not curate directions.

- indole + D-glyceraldehyde 3-phosphate <=> (1S,2R)-1-C-(indol-3-yl)glycerol 3-phosphate(2-) in the intracellular. (1S,2R)-1-C-(indol-3-yl)glycerol 3-phosphate D-glyceraldehyde-3-phosphate-lyase (EC 4.1.2.8, 4.2.1.20), encoded by BLJ_1014.